Nucleotide Salvage Pathway in an organism or community that the file does not name
Subsystem of SRR9274774.asm1 (Gibbons-Lab/2021_microbiome_course_data), a genome-scale metabolic model of an organism or community that the file does not name. It holds 86 reactions and 38 genes.
The model file names no subsystems; reactions are grouped by the subsystem or pathway that their identifiers have in BiGG, VMH, KEGG or MetaCyc, so a group may be only a fragment of its pathway.

1. 3'-nucleotidase (UMP) (periplasm), EC 3.1.3.6
   3 UMP + H2O → Phosphate + Uridine  (periplasm)
   Genes: k141_50_30

2. 3'-nucleotidase (CMP) (periplasm), EC 3.1.3.6
   3 CMP + H2O → Cytidine + Phosphate  (periplasm)
   Genes: k141_50_30

3. 3'-nucleotidase (AMP) (periplasm), EC 3.1.3.6
   3 AMP + H2O → Adenosine + Phosphate  (periplasm)
   Genes: k141_50_30

4. 3'-nucleotidase (GMP) (periplasm), EC 3.1.3.6
   Guanosine 3 phosphate + H2O → Guanosine + Phosphate  (periplasm)
   Genes: k141_50_30

5. Adenosine deaminase, EC 3.5.4.4
   Adenosine + H2O + H+ → Inosine + Ammonium  (cytosol)

6. Inosine hydrolase, EC 3.2.2.1, 3.2.2.2, 3.2.2.8
   H2O + Inosine → Hypoxanthine + D-Ribose  (cytosol)
   Genes: k141_24_1 or k141_39_140

7. Hypoxanthine phosphoribosyltransferase (Hypoxanthine), EC 2.4.2.8
   Hypoxanthine + 5-Phospho-alpha-D-ribose 1-diphosphate → IMP + Diphosphate  (cytosol)
   Genes: k141_35_147

8. Adenylate kinase, EC 2.7.4.3
   AMP + ATP ⇌ 2 ADP  (cytosol)
   Genes: k141_35_90

9. Adentylate kinase (GTP), EC 2.7.4.10, 2.7.4.4
   AMP + GTP ⇌ ADP + GDP  (cytosol)
   Genes: k141_35_283 or k141_35_90

10. Adenosine kinase, EC 2.7.1.20, 2.7.1.74
   Adenosine + ATP → ADP + AMP + H+  (cytosol)
   Genes: k141_35_90

11. ADPribose diphosphatase, EC 3.6.1.13
   ADPribose + H2O → AMP + 2 H+ + Alpha-D-Ribose 5-phosphate  (cytosol)
   Genes: k141_41_28

12. Adenine phosphoribosyltransferase, EC 2.4.2.7, 2.4.2.8
   Adenine + 5-Phospho-alpha-D-ribose 1-diphosphate → AMP + Diphosphate  (cytosol)
   Genes: k141_35_147 or k141_41_211

13. Ap4A synthetase, EC 2.7.7
   2 ATP + H+ → P1,P4-Bis(5'-adenosyl) tetraphosphate + Diphosphate  (cytosol)
   Genes: k141_35_125

14. Ap4A hydrolase, EC 3.6.1.41
   P1,P4-Bis(5'-adenosyl) tetraphosphate + H2O → 2 ADP + 2 H+  (cytosol)

15. ATP amine hydrolysis (spontaneous), EC 3.5.4.17, 3.5.4.18
   ATP + H2O + H+ → ITP + Ammonium  (cytosol)
   Genes: none (spontaneous)

16. Adentylate kinase (ITP)
   AMP + ITP ⇌ ADP + IDP  (cytosol)
   Genes: k141_35_90

17. Nucleoside triphosphate pyrophosphorylase (itp), EC 3.6.1.-, 3.6.1.8, 3.6.1.9
   H2O + ITP → H+ + IMP + Diphosphate  (cytosol)
   Genes: k141_55_16

18. Cytidylate kinase (CMP), EC 2.7.4.14, 2.7.4.25
   ATP + CMP ⇌ ADP + CDP  (cytosol)
   Genes: k141_41_219

19. Nucleoside-diphosphate kinase (ATP:CDP), EC 2.7.4.6
   ATP + CDP ⇌ ADP + CTP  (cytosol)
   Genes: k141_35_90

20. Nucleoside-triphosphatase (CTP), EC 3.6.1.15, 3.6.1.5
   CTP + H2O → CDP + H+ + Phosphate  (cytosol)
   Genes: k141_55_15

21. Pyruvate kinase(4), EC 2.7.1.40
   CDP + H+ + Phosphoenolpyruvate → CTP + Pyruvate  (cytosol)
   Genes: k141_41_24

22. Ribonucleoside triphosphate reductase  CTP, EC 1.17.4.2
   CTP + Reduced thioredoxin → DCTP + H2O + Oxidized thioredoxin  (cytosol)
   Genes: k141_28_14 or k141_53_25 or (k141_53_24 and k141_53_25)

23. DCTP deaminase, EC 3.5.4.13
   DCTP + H2O + H+ → DUTP + Ammonium  (cytosol)
   Genes: k141_49_37

24. DUTP diphosphatase, EC 3.6.1.-, 3.6.1.23, 3.6.1.9
   DUTP + H2O → DUMP + H+ + Diphosphate  (cytosol)
   Genes: k141_24_185 or k141_24_99 or k141_55_16

25. 5'-nucleotidase (dUMP), EC 3.1.3.5, 3.1.3.89
   DUMP + H2O → Deoxyuridine + Phosphate  (cytosol)
   Genes: k141_35_288

26. Deoxyuridine kinase (ATP:Deoxyuridine), EC 2.7.1.145, 2.7.1.21
   ATP + Deoxyuridine → ADP + DUMP + H+  (cytosol)

27. Thymidylate synthase, EC 2.1.1.45
   DUMP + 5,10-Methylenetetrahydrofolate → 7,8-Dihydrofolate + DTMP  (cytosol)
   Genes: k141_35_137

28. DTMP kinase, EC 2.7.4.12, 2.7.4.13, 2.7.4.9
   ATP + DTMP ⇌ ADP + DTDP  (cytosol)
   Genes: k141_11_54

29. Nucleoside-diphosphate kinase (ATP:dTDP), EC 2.7.4.6
   ATP + DTDP ⇌ ADP + DTTP  (cytosol)
   Genes: k141_35_90

30. Nucleoside triphosphate pyrophosphorylase (dttp), EC 3.6.1.19, 3.6.1.9
   DTTP + H2O → DTMP + H+ + Diphosphate  (cytosol)
   Genes: k141_24_99

31. 5'-nucleotidase (dTMP), EC 3.1.3.35, 3.1.3.5, 3.1.3.89
   DTMP + H2O → Phosphate + Thymidine  (cytosol)
   Genes: k141_35_288

32. Thymidine kinase (ATP:thymidine), EC 2.7.1.145, 2.7.1.21
   ATP + Thymidine → ADP + DTMP + H+  (cytosol)
   Genes: k141_11_54

33. Thymidine phosphorylase, EC 2.4.2.2, 2.4.2.4
   Phosphate + Thymidine ⇌ 2-Deoxy-D-ribose 1-phosphate + Thymine  (cytosol)

34. RE2954
   DTDP + H+ + Phosphoenolpyruvate → DTTP + Pyruvate  (cytosol)
   Genes: k141_41_24

35. Uridylate kinase (dUMP), EC 2.7.4.13, 2.7.4.4, 2.7.4.9
   ATP + DUMP ⇌ ADP + DUDP  (cytosol)
   Genes: k141_11_54 or k141_41_187 or k141_41_219

36. Nucleoside-diphosphate kinase (ATP:dUDP), EC 2.7.4.6
   ATP + DUDP ⇌ ADP + DUTP  (cytosol)
   Genes: k141_35_90

37. Nucleoside-diphosphate kinase (ATP:dCDP), EC 2.7.4.6
   ATP + DCDP ⇌ ADP + DCTP  (cytosol)
   Genes: k141_35_90

38. Nucleoside triphosphate pyrophosphorylase (dctp), EC 3.6.1.12, 3.6.1.65, 3.6.1.9
   DCTP + H2O → DCMP + H+ + Diphosphate  (cytosol)
   Genes: k141_24_99

39. Cytidylate kinase (dCMP), EC 2.7.4.13, 2.7.4.14, 2.7.4.25
   ATP + DCMP ⇌ ADP + DCDP  (cytosol)
   Genes: k141_41_219

40. Ribonucleoside-triphosphate reductase (CTP) (flavodoxin)
   CTP + Flavodoxin (reduced) - obsolete → DCTP + Flavodoxin (oxidized) - obsolete + H2O  (cytosol)
   Genes: k141_53_25 or (k141_53_24 and k141_53_25)

41. Ribonucleoside-diphosphate reductase (CDP), EC 1.17.4.1
   CDP + Reduced thioredoxin → DCDP + H2O + Oxidized thioredoxin  (cytosol)
   Genes: k141_28_14

42. Deoxyadenylate kinase, EC 2.7.4.11, 2.7.4.13, 2.7.4.3
   ATP + DAMP ⇌ ADP + DADP  (cytosol)
   Genes: k141_35_90

43. Nucleoside-diphosphate kinase (ATP:dADP), EC 2.7.4.6
   ATP + DADP ⇌ ADP + DATP  (cytosol)
   Genes: k141_35_90

44. Diguanylate cyclase
   2 GTP → Cyclic diguanosine monophosphate + 2 Diphosphate  (cytosol)
   Genes: k141_35_25 or k141_35_331 or k141_35_337 or k141_39_6

45. Dihydrouracil dehydrogenase (NAD), EC 1.3.1.1
   5,6-dihydrouracil + Nicotinamide adenine dinucleotide ⇌ H+ + Nicotinamide adenine dinucleotide - reduced + Uracil  (cytosol)
   Genes: k141_45_62

46. Uracil phosphoribosyltransferase, EC 2.4.2.9
   5-Phospho-alpha-D-ribose 1-diphosphate + Uracil → Diphosphate + UMP  (cytosol)
   Genes: k141_11_19

47. 5'-nucleotidase (UMP), EC 3.1.3.5
   H2O + UMP → Phosphate + Uridine  (cytosol)
   Genes: k141_35_288

48. UMP kinase, EC 2.7.4.14, 2.7.4.22, 2.7.4.4
   ATP + UMP ⇌ ADP + UDP  (cytosol)
   Genes: k141_41_187 or k141_41_219 or (k141_41_187 and k141_41_219)

49. GTP diphosphohydrolase, EC 3.6.1.5
   GTP + 2 H2O → GMP + 2 H+ + 2 Phosphate  (cytosol)
   Genes: k141_24_186

50. Guanylate kinase (GMP:ATP), EC 2.7.4.8
   ATP + GMP ⇌ ADP + GDP  (cytosol)
   Genes: k141_35_283

51. GTP amine hydrolysis (spontaneous)
   GTP + H2O + H+ → Ammonium + XTP  (cytosol)
   Genes: none (spontaneous)

52. Nucleoside triphosphate pyrophosphorylase (xtp), EC 3.6.1.-, 3.6.1.66
   H2O + XTP → H+ + Diphosphate + Xanthosine 5'-phosphate  (cytosol)
   Genes: k141_55_16

53. Guanylate cyclase, EC 4.6.1.1, 4.6.1.2
   GTP → 3',5'-Cyclic GMP + Diphosphate  (cytosol)
   Genes: k141_35_331 or k141_39_6

54. 3',5'-cyclic-nucleotide phosphodiesterase, EC 3.1.4.17, 3.1.4.35
   3',5'-Cyclic GMP + H2O → GMP + H+  (cytosol)
   Genes: k141_39_6

55. Linear diguanylate phosphodiesterase
   5-Phosphoguanylyl(3->5)guanosine + H2O → 2 GMP + H+  (cytosol)
   Genes: k141_39_6

56. Nucleoside-diphosphate kinase (ATP:GDP), EC 2.7.4.6
   ATP + GDP ⇌ ADP + GTP  (cytosol)
   Genes: k141_35_90

57. Nucleoside-diphosphate kinase (ATP:UDP), EC 2.7.4.6
   ATP + UDP ⇌ ADP + UTP  (cytosol)
   Genes: k141_35_90

58. Nucleoside triphosphate pyrophosphorylase (utp), EC 3.6.1.8, 3.6.1.9
   H2O + UTP → H+ + Diphosphate + UMP  (cytosol)
   Genes: k141_55_16

59. Ribonucleoside triphosphate reductase  UTP, EC 1.17.4.2
   Reduced thioredoxin + UTP → DUTP + H2O + Oxidized thioredoxin  (cytosol)
   Genes: k141_28_14 or k141_53_25 or (k141_53_24 and k141_53_25)

60. Ribonucleoside-triphosphate reductase (UTP) (flavodoxin)
   Flavodoxin (reduced) - obsolete + UTP → DUTP + Flavodoxin (oxidized) - obsolete + H2O  (cytosol)
   Genes: k141_53_25 or (k141_53_24 and k141_53_25)

61. Nicotinate-nucleotide adenylyltransferase, EC 2.7.7.1, 2.7.7.18
   ATP + H+ + Nicotinate D-ribonucleotide ⇌ Deamino-NAD+ + Diphosphate  (cytosol)
   Genes: k141_57_83

62. 5'-nucleotidase (UMP), EC 3.1.3.5
   H2O + UMP → Phosphate + Uridine  (periplasm)
   Genes: k141_50_30

63. 5'-nucleotidase (CMP), EC 3.1.3.5, 3.1.3.91
   CMP + H2O → Cytidine + Phosphate  (periplasm)
   Genes: k141_50_30

64. 5'-nucleotidase (AMP), EC 3.1.3.5
   AMP + H2O → Adenosine + Phosphate  (periplasm)
   Genes: k141_50_30

65. 5'-nucleotidase (GMP), EC 3.1.3.5
   GMP + H2O → Guanosine + Phosphate  (periplasm)
   Genes: k141_50_30

66. Nucleoside-triphosphatase (GTP), EC 3.6.1.15, 3.6.1.5, 3.6.5.1, 3.6.5.2, 3.6.5.3, 3.6.5.4, 3.6.5.5, 3.6.5.6
   GTP + H2O → GDP + H+ + Phosphate  (cytosol)
   Genes: k141_24_72 or k141_35_102 or k141_35_276 or (k141_35_276 and k141_35_277)

67. Nucleoside triphosphate pyrophosphorylase (gtp), EC 3.6.1.-, 3.6.1.8, 3.6.1.9
   GTP + H2O → GMP + H+ + Diphosphate  (cytosol)
   Genes: k141_55_16

68. Nucleoside triphosphate tripolyhydrolase
   GTP + H2O → Guanosine + Inorganic triphosphate  (cytosol)
   Genes: k141_35_238

69. Purine-nucleoside phosphorylase (Guanosine), EC 2.4.2.1, 2.4.2.15
   Guanosine + Phosphate ⇌ Guanine + Alpha-D-Ribose 1-phosphate  (cytosol)

70. Guanine deaminase, EC 3.5.4.3
   Guanine + H2O + H+ → Ammonium + Xanthine  (cytosol)
   Genes: k141_49_40

71. Xanthine phosphoribosyltransferase, EC 2.4.2.22, 2.4.2.8
   5-Phospho-alpha-D-ribose 1-diphosphate + Xanthine → Diphosphate + Xanthosine 5'-phosphate  (cytosol)
   Genes: k141_35_147 or k141_41_92

72. Guanine phosphoribosyltransferase, EC 2.4.2.22, 2.4.2.7, 2.4.2.8
   Guanine + 5-Phospho-alpha-D-ribose 1-diphosphate → GMP + Diphosphate  (cytosol)
   Genes: k141_35_147 or k141_41_211

73. Pyruvate kinase(2), EC 2.7.1.40
   H+ + Phosphoenolpyruvate + UDP → Pyruvate + UTP  (cytosol)
   Genes: k141_41_24

74. Pyruvate kinase(3), EC 2.7.1.40
   GDP + H+ + Phosphoenolpyruvate → GTP + Pyruvate  (cytosol)
   Genes: k141_41_24

75. Ribonucleoside-diphosphate reductase (ADP), EC 1.17.4.1
   ADP + Reduced thioredoxin → DADP + H2O + Oxidized thioredoxin  (cytosol)
   Genes: k141_28_14

76. Ribonucleoside-diphosphate reductase (GDP), EC 1.17.4.1
   GDP + Reduced thioredoxin → DGDP + H2O + Oxidized thioredoxin  (cytosol)
   Genes: k141_28_14

77. Deoxyguanylate kinase (dGMP:ATP), EC 2.7.4.12, 2.7.4.13, 2.7.4.8
   ATP + DGMP ⇌ ADP + DGDP  (cytosol)
   Genes: k141_35_283

78. Nucleoside-diphosphate kinase (ATP:dGDP), EC 2.7.4.6
   ATP + DGDP ⇌ ADP + DGTP  (cytosol)
   Genes: k141_35_90

79. Nucleoside triphosphate pyrophosphorylase (dgtp), EC 3.6.1.-, 3.6.1.19, 3.6.1.9
   DGTP + H2O → DGMP + H+ + Diphosphate  (cytosol)
   Genes: k141_55_16

80. Nucleoside triphosphate tripolyhydrolase, EC 3.1.5.1
   DGTP + H2O → Deoxyguanosine + Inorganic triphosphate  (cytosol)
   Genes: k141_35_238

81. Ribonucleoside-diphosphate reductase (UDP), EC 1.17.4.1
   Reduced thioredoxin + UDP → DUDP + H2O + Oxidized thioredoxin  (cytosol)
   Genes: k141_28_14

82. Ribonucleoside triphosphate reductase  ATP, EC 1.17.4.2
   ATP + Reduced thioredoxin → DATP + H2O + Oxidized thioredoxin  (cytosol)
   Genes: k141_28_14 or k141_53_25 or (k141_53_24 and k141_53_25)

83. Ribonucleoside-triphosphate reductase (ATP) (flavodoxin)
   ATP + Flavodoxin (reduced) - obsolete → DATP + Flavodoxin (oxidized) - obsolete + H2O  (cytosol)
   Genes: k141_53_25 or (k141_53_24 and k141_53_25)

84. Ribonucleoside triphosphate reductase  GTP, EC 1.17.4.2
   GTP + Reduced thioredoxin → DGTP + H2O + Oxidized thioredoxin  (cytosol)
   Genes: k141_28_14 or k141_53_25 or (k141_53_24 and k141_53_25)

85. Ribonucleoside-triphosphate reductase (GTP) (flavodoxin)
   Flavodoxin (reduced) - obsolete + GTP → DGTP + Flavodoxin (oxidized) - obsolete + H2O  (cytosol)
   Genes: k141_53_25 or (k141_53_24 and k141_53_25)

86. Xanthosine hydrolase, EC 3.2.2.1
   H2O + Xanthosine → D-Ribose + Xanthine  (cytosol)
   Genes: k141_24_1

Genes: k141_50_30, k141_35_90, k141_35_283, k141_41_28, k141_35_147, k141_41_211, k141_35_125, k141_41_219, k141_49_37, k141_35_25, k141_35_331, k141_35_337, k141_39_6, k141_11_54, k141_45_62, k141_24_185, k141_24_99, k141_55_16, k141_24_186, k141_49_40, k141_24_1, k141_39_140, k141_57_83, k141_35_288, k141_24_72, k141_35_102, k141_35_276, k141_35_277, k141_55_15, k141_35_238, k141_41_24, k141_28_14, k141_53_25, k141_53_24, k141_35_137, k141_41_187, k141_11_19, k141_41_92